stachyose degradation in Lactobacillus ultunensis DSM 16047
Subsystem of Generated by homology with MetaCyc database (JunGeng/Microbiota-D3), a genome-scale metabolic model of Lactobacillus ultunensis DSM 16047. It holds 4 reactions and 8 genes.

- alpha-D-glucopyranose 1-phosphate + H+ + UTP <=> UDP-alpha-D-glucose + diphosphate in the system. UTP-glucose-1-phosphate uridylyltransferase;UTP--glucose-1-phosphate uridylyltransferase;UDP-glucose pyrophosphorylase;UTPmdashglucose-1-phosphate uridylyltransferase;UTP:glucose-1-phosphate uridylyltransferase;UDP-galactose/glucose pyrophosphorylase;UDP-D-glucose pyrophosphorylase (EC 2.7.7.64, 2.7.7.9), encoded by WP_007125192.1. PMID 16829585.
- UDP-alpha-D-glucose <=> UDP-alpha-D-galactose in the system. UDP-glucose 4-epimerase;UDP-galactose 4-epimerase;UDP-D-glucose/UDP-D-galactose 4-epimerase;UDP-glucose-4-epimerase (EC 5.1.3.2), encoded by WP_007126489.1.
- raffinose + H2O => alpha-D-galactopyranose + sucrose in the system. raffinose alpha-galactosidase;raffinose galactohydrolase, encoded by WP_007125617.1 or WP_007126475.1 or WP_007126498.1 or WP_007126770.1 or WP_081445820.1. PMID 16662141.
- alpha-D-galactopyranose + ATP <=> ADP + alpha-D-galactose 1-phosphate + H+ in the system. galactokinase (EC 2.7.1.6), encoded by WP_007126483.1.